AGORA2 Coprococcus eutactus ATCC 27759: Fatty acid oxidation
Organism: Coprococcus eutactus ATCC 27759
8 reactions and 5 genes.

1. acetyl-CoA C-acyltransferase (butanoyl-CoA) (r), EC 2.3.1.16
   Acetyl-CoA + Butanoyl-CoA <=> 3-Oxohexanoyl-CoA + CoA  (cytosol)
   Genes: 411474.6.peg.2036 or 411474.6.peg.2036

2. acetyl-CoA C-acyltransferase (hexanoyl-CoA) (r), EC 2.3.1.16
   Acetyl-CoA + Hexanoyl-CoA (n-C6:0CoA) <=> 3-Oxooctanoyl-CoA + CoA  (cytosol)
   Genes: 411474.6.peg.2036

3. acetyl-CoA C-acyltransferase (octanoyl-CoA) (r), EC 2.3.1.16
   Acetyl-CoA + Octanoyl-CoA (n-C8:0CoA) <=> 3-Oxodecanoyl-CoA + CoA  (cytosol)
   Genes: 411474.6.peg.2036

4. acetyl-CoA C-acyltransferase (decanoyl-CoA) (r), EC 2.3.1.16
   Acetyl-CoA + Decanoyl-CoA (n-C10:0CoA) <=> 3-Oxododecanoyl-CoA + CoA  (cytosol)
   Genes: 411474.6.peg.2036

5. acetyl-CoA C-acyltransferase (dodecanoyl-CoA) (r), EC 2.3.1.16
   Acetyl-CoA + Dodecanoyl-CoA (n-C12:0CoA) <=> 3-Oxotetradecanoyl-CoA + CoA  (cytosol)
   Genes: 411474.6.peg.2036

6. acetyl-CoA C-acyltransferase (tetradecanoyl-CoA) (r), EC 2.3.1.16
   Acetyl-CoA + Tetradecanoyl-CoA (n-C14:0CoA) <=> 3-oxopalmitoyl-CoA(4-) + CoA  (cytosol)
   Genes: 411474.6.peg.2036

7. Acetyl Coenzyme A Acp Transacylase, EC 2.3.1.38
   acyl carrier protein + Acetyl-CoA <=> Acetyl-ACP + CoA  (cytosol)
   Genes: 411474.6.peg.1608 and 411474.6.peg.1737 and 411474.6.peg.1740

8. Malonyl Coenzyme A-Acp Transacylase, EC 2.3.1.85
   acyl carrier protein + Malonyl-CoA <=> CoA + Malonyl-[acyl-carrier protein]  (cytosol)
   Genes: 411474.6.peg.1612

Genes: 411474.6.peg.2036, 411474.6.peg.1608, 411474.6.peg.1737, 411474.6.peg.1740, 411474.6.peg.1612